One subsystem of Gut microbiome atlas model msp_1205, a genome-scale metabolic model of Comamonas kerstersii (metagenomic species pangenome msp_1205): 6 reactions.
The model file names no subsystems; reactions are grouped by the subsystem or pathway that their identifiers have in BiGG, VMH, KEGG or MetaCyc, so a group may be only a fragment of its pathway.

reaction | equation | compartment | EC | gene rule | PMID
Aromatase | O2 + Androstenedione + Reduced flavoprotein <-> H2O + 19-Hydroxyandrostenedione + Oxidized flavoprotein | cytosol | 1.14.14.1 | - | -
Aromatase | O2 + 19-Hydroxyandrostenedione + Reduced flavoprotein -> 2 H2O + 19-Oxoandrostendione + Oxidized flavoprotein | cytosol | 1.14.14.1 | - | -
Aromatase | H2O + Formate + Estrone + Oxidized flavoprotein <-> O2 + 19-Oxoandrostendione + Reduced flavoprotein | cytosol | 1.14.14.1 | - | -
Aromatase | O2 + Testosterone + Reduced flavoprotein <-> H2O + 19-Hydroxytestosterone + Oxidized flavoprotein | cytosol | 1.14.14.1 | - | -
Aromatase | O2 + 19-Hydroxytestosterone + Reduced flavoprotein -> 2 H2O + Oxidized flavoprotein + 19-Oxotestosterone | cytosol | 1.14.14.1 | - | -
Aromatase | H2O + Formate + Estradiol + Oxidized flavoprotein <-> O2 + Reduced flavoprotein + 19-Oxotestosterone | cytosol | 1.14.14.1 | - | -

Subsystem: Steroid hormone biosynthesis